1260.11 (emmamglass/ProbioticsAndWomensHealth): Chloroalkane and chloroalkene degradation
Organism: Finegoldia magna
4 reactions and 3 genes.
The model file names no subsystems; reactions are grouped by the subsystem or pathway that their identifiers have in BiGG, VMH, KEGG or MetaCyc, so a group may be only a fragment of its pathway.
Gene identifiers with a prefix, such as sbu:SpiBuddy_2716, appear to be sequence matches in KEGG and can belong to other species.

1. cis-3-Chloro-2-propene-1-ol:NAD+ oxidoreductase (rxn14089_c), EC 1.1.1.1
   cis-3-Chloro-2-propene-1-ol + NAD ⇌ cis-3-Chloroallyl aldehyde + NADH + H+  (cytosol)
   Genes: sbu:SpiBuddy_2716

2. rxn06890 (rxn06890_c), EC 1.2.1.3
   H2O + cis-3-Chloroallyl aldehyde → cis-3-Chloroacrylic acid + 3 H+  (cytosol)
   Genes: fma:FMG_1327

3. Reduced Ferredoxin:Acetylene Oxidoreductase (Atp-Hydrolysing) (rxn06926_c), EC 1.18.6.1
   Ethyne + H2O + ATP + H+ + Reducedferredoxin ⇌ Ethylene + ADP + Phosphate + Oxidizedferredoxin  (cytosol)
   Genes: fva:FV113G1_32030

4. Chloroacetaldehyde:NAD+ oxidoreductase (rxn03598_c), EC 1.2.1.-, 1.2.1.3
   2-Chloroethanal + H2O + NAD ⇌ Chloroacetic acid + NADH + 2 H+  (cytosol)
   Genes: fma:FMG_1327

Genes: sbu:SpiBuddy_2716, fva:FV113G1_32030, fma:FMG_1327